Cardiolipin Biosynthesis CL(16:0/16:1(9Z)/16:0/18:1(11Z)) (SMP0027056, PW027933)

Organism: Homo sapiens
Category: Metabolic

Description:
Cardiolipin (CL) is an important component of the inner mitochondrial membrane where it constitutes about 20% of the total lipid composition. It is essential for the optimal function of numerous enzymes that are involved in mitochondrial energy metabolism. (Wikipedia) Cardiolipin biosynthesis occurs mainly in the mitochondria, but there also exists an alternative synthesis route for CDP-diacylglycerol that takes place in the endoplasmic reticulum. This second route may supplement this pathway. All membrane-localized enzymes are coloured dark green in the image. First, dihydroxyacetone phosphate (or glycerone phosphate) from glycolysis is used by the cytosolic enzyme glycerol-3-phosphate dehydrogenase [NAD(+)] to synthesize sn-glycerol 3-phosphate. Second, the mitochondrial outer membrane enzyme glycerol-3-phosphate acyltransferase esterifies an acyl-group to the sn-1 position of sn-glycerol 3-phosphate to form 1-acyl-sn-glycerol 3-phosphate (lysophosphatidic acid or LPA). Third, the enzyme 1-acyl-sn-glycerol-3-phosphate acyltransferase converts LPA into phosphatidic acid (PA or 1,2-diacyl-sn-glycerol 3-phosphate) by esterifying an acyl-group to the sn-2 position of the glycerol backbone. PA is then transferred to the inner mitochondrial membrane to continue cardiolipin synthesis. Fourth, magnesium-dependent phosphatidate cytidylyltransferase catalyzes the conversion of PA into CDP-diacylglycerol. Fifth, CDP-diacylglycerol--glycerol-3-phosphate 3-phosphatidyltransferase synthesizes phosphatidylglycerophosphate (PGP). Sixth, phosphatidylglycerophosphatase and protein-tyrosine phosphatase dephosphorylates PGP to form phosphatidylglycerol (PG). Last, cardiolipin synthase catalyzes the synthesis of cardiolipin by transferring a phosphatidyl group from a second CDP-diacylglycerol to PG. It requires a divalent metal cation cofactor.

Reactions:
1. NADH + Dihydroxyacetone phosphate + Hydrogen Ion => NAD + Glycerol 3-phosphate; enzyme: Glycerol-3-phosphate dehydrogenase [NAD(+)], cytoplasmic (GPD1)
2. Palmityl-CoA + Glycerol 3-phosphate => Coenzyme A + LPA(16:0/0:0); enzyme: Glycerol-3-phosphate acyltransferase 1, mitochondrial (GPAM)
3. LPA(16:0/0:0) + Palmitoleyl-CoA => Coenzyme A + PA(16:0/16:1(9Z)); enzyme: 1-acyl-sn-glycerol-3-phosphate acyltransferase epsilon (AGPAT5)
4. Cytidine triphosphate + PA(16:0/16:1(9Z)) => CDP-DG(16:0/16:1(9Z)) + Pyrophosphate; enzyme: Phosphatidate cytidylyltransferase 2 (CDS2); EC 2.7.7.41
5. CDP-DG(16:0/16:1(9Z)) + Glycerol 3-phosphate => PGP(16:0/16:1(9Z)) + Cytidine monophosphate; enzyme: CDP-diacylglycerol--glycerol-3-phosphate 3-phosphatidyltransferase, mitochondrial (PGS1); EC 2.7.8.5
6. PGP(16:0/16:1(9Z)) + Water => PG(16:0/16:1(9Z)) + Phosphate; enzyme: Phosphatidylglycerophosphatase and protein-tyrosine phosphatase 1 (PTPMT1)
7. PG(16:0/16:1(9Z)) + CDP-DG(16:0/18:1(11Z)) => Cytidine monophosphate + CL(16:0/16:1(9Z)/16:0/18:1(11Z)); enzyme: Cardiolipin synthase (CRLS1)

Linked pathways:
Glycolysis via Dihydroxyacetone phosphate

Proteins:
Phosphatidate cytidylyltransferase 2 (CDS2, O95674); Cardiolipin synthase (CRLS1, Q9UJA2); CDP-diacylglycerol--glycerol-3-phosphate 3-phosphatidyltransferase, mitochondrial (PGS1, Q32NB8); Glycerol-3-phosphate acyltransferase 1, mitochondrial (GPAM, Q9HCL2); Glycerol-3-phosphate dehydrogenase [NAD(+)], cytoplasmic (GPD1, P21695); Phosphatidylglycerophosphatase and protein-tyrosine phosphatase 1 (PTPMT1, Q8WUK0); 1-acyl-sn-glycerol-3-phosphate acyltransferase epsilon (AGPAT5, Q9NUQ2)

Metabolites:
CDP-DG(16:0/16:1(9Z)); CDP-DG(16:0/18:1(11Z)); CL(16:0/16:1(9Z)/16:0/18:1(11Z)); Coenzyme A; Cytidine monophosphate; Cytidine triphosphate; Dihydroxyacetone phosphate; Glycerol 3-phosphate; Hydrogen Ion; LPA(16:0/0:0); NAD; NADH; PA(16:0/16:1(9Z)); PG(16:0/16:1(9Z)); PGP(16:0/16:1(9Z)); Palmitoleyl-CoA; Palmityl-CoA; Phosphate; Pyrophosphate; Water

References:
PMID 16678169, PMID 21173190, PMID 22409430, PMID 18238778, PMID 16460752, PMID 24549054, PMID 7772607, PMID 14702039, PMID 17974005